model_aferrooxidans_new (ruirnunes/MicrobialCommunity): Purine metabolism
Organism: an organism or community that the file does not name
43 reactions and 25 genes.

- H2O + Allantoate ⇌ Ammonia + (S)-Ureidoglycine + CO2 in the inside. Allantoate + H2O <=> (S)-Ureidoglycine + Ammonia + CO2 (EC 3.5.3.9), encoded by ACU54336.
- ATP + GDP ⇌ ADP + GTP in the inside. ATP + GDP <=> ADP + GTP (EC 2.7.4.6), encoded by ACU53713.
- GTP + Pyruvate ⇌ Phosphoenolpyruvate + GDP in the inside. GTP + Pyruvate <=> GDP + Phosphoenolpyruvate (EC 2.7.1.40), encoded by ACU54047.
- Pyruvate + dGTP ⇌ Phosphoenolpyruvate + dGDP in the inside. dGTP + Pyruvate <=> dGDP + Phosphoenolpyruvate (EC 2.7.1.40), encoded by ACU54047.
- Pyruvate + dATP ⇌ Phosphoenolpyruvate + dADP in the inside. dATP + Pyruvate <=> dADP + Phosphoenolpyruvate (EC 2.7.1.40), encoded by ACU54047.
- ATP + Pyruvate ⇌ Phosphoenolpyruvate + ADP in the inside. ATP + Pyruvate <=> ADP + Phosphoenolpyruvate (EC 2.7.1.40), encoded by ACU54047.
- dADP + ATP ⇌ ADP + dATP in the inside. ATP + dADP <=> ADP + dATP (EC 2.7.4.6), encoded by ACU53713.
- H2O + dADP + Thioredoxin disulfide ⇌ ADP + Thioredoxin in the inside. dADP + Thioredoxin disulfide + H2O <=> Thioredoxin + ADP (EC 1.17.4.1), encoded by ACU53963.
- H2O + dGDP + Thioredoxin disulfide ⇌ GDP + Thioredoxin in the inside. dGDP + Thioredoxin disulfide + H2O <=> GDP + Thioredoxin (EC 1.17.4.1), encoded by ACU53963.
- ATP + dAMP ⇌ ADP + dADP in the inside. ATP + dAMP <=> ADP + dADP (EC 2.7.4.3, 2.7.4.11), encoded by ACU53387.
- ATP + dGDP ⇌ ADP + dGTP in the inside. ATP + dGDP <=> ADP + dGTP (EC 2.7.4.6), encoded by ACU53713.
- dGMP + ATP ⇌ ADP + dGDP in the inside. ATP + dGMP <=> ADP + dGDP (EC 2.7.4.8, 2.7.4.12), encoded by ACU54611.
- ATP + Adenylyl sulfate ⇌ Sulfate + P1,P4-Bis(5'-adenosyl)tetraphosphate in the inside. Adenylyl sulfate + ATP <=> Sulfate + P1,P4-Bis(5'-adenosyl)tetraphosphate (EC 2.7.7.53), encoded by ACU54159.
- ADP + ATP ⇌ Orthophosphate + P1,P4-Bis(5'-adenosyl)tetraphosphate in the inside. ADP + ATP <=> Orthophosphate + P1,P4-Bis(5'-adenosyl)tetraphosphate (EC 2.7.7.53), encoded by ACU54159.
- ATP + IDP ⇌ ITP + ADP in the inside. ATP + IDP <=> ADP + ITP (EC 2.7.4.6), encoded by ACU53713.
- H2O + ITP ⇌ Diphosphate + IMP in the inside. ITP + H2O <=> IMP + Diphosphate (EC 3.6.1.8, 3.6.1.66), encoded by ACU54666.
- Diphosphate + IMP ⇌ 5-Phospho-alpha-D-ribose 1-diphosphate + Hypoxanthine in the inside. IMP + Diphosphate <=> Hypoxanthine + 5-Phospho-alpha-D-ribose 1-diphosphate (EC 2.4.2.8), encoded by ACU54818.
- Diphosphate + AMP ⇌ Adenine + 5-Phospho-alpha-D-ribose 1-diphosphate in the inside. AMP + Diphosphate <=> Adenine + 5-Phospho-alpha-D-ribose 1-diphosphate (EC 2.4.2.7, 2.4.2.8), encoded by ACU54818.
- Diphosphate + Xanthosine 5'-phosphate ⇌ Xanthine + 5-Phospho-alpha-D-ribose 1-diphosphate in the inside. Xanthosine 5'-phosphate + Diphosphate <=> Xanthine + 5-Phospho-alpha-D-ribose 1-diphosphate (EC 2.4.2.8, 2.4.2.22), encoded by ACU54818.
- Diphosphate + GMP ⇌ Guanine + 5-Phospho-alpha-D-ribose 1-diphosphate in the inside. GMP + Diphosphate <=> Guanine + 5-Phospho-alpha-D-ribose 1-diphosphate (EC 2.4.2.7, 2.4.2.8, 2.4.2.22), encoded by ACU54818.
- Diphosphate + L-Glutamate + 5-Phosphoribosylamine ⇌ H2O + 5-Phospho-alpha-D-ribose 1-diphosphate + L-Glutamine in the inside. 5-Phosphoribosylamine + Diphosphate + L-Glutamate <=> L-Glutamine + 5-Phospho-alpha-D-ribose 1-diphosphate + H2O (EC 2.4.2.14), encoded by ACU54846.
- H2O + ATP + 5'-Phosphoribosyl-N-formylglycinamide + L-Glutamine ⇌ L-Glutamate + ADP + 2-(Formamido)-N1-(5'-phosphoribosyl)acetamidine + Orthophosphate in the inside. ATP + 5'-Phosphoribosyl-N-formylglycinamide + L-Glutamine + H2O <=> ADP + Orthophosphate + 2-(Formamido)-N1-(5'-phosphoribosyl)acetamidine + L-Glutamate (EC 6.3.5.3), encoded by ACU54857 or ACU54856.
- H2O + Xanthosine 5'-phosphate + ATP + L-Glutamine ⇌ Diphosphate + L-Glutamate + AMP + GMP in the inside. ATP + Xanthosine 5'-phosphate + L-Glutamine + H2O <=> AMP + Diphosphate + GMP + L-Glutamate (EC 6.3.5.2), encoded by ACU53428.
- Xanthosine 5'-phosphate + Ammonia + ATP ⇌ Diphosphate + AMP + GMP in the inside. ATP + Xanthosine 5'-phosphate + Ammonia <=> AMP + Diphosphate + GMP (EC 6.3.5.2), encoded by ACU53428.
- ATP + GMP ⇌ ADP + GDP in the inside. ATP + GMP <=> ADP + GDP (EC 2.7.4.8), encoded by ACU54611.
- ATP + 2-(Formamido)-N1-(5'-phosphoribosyl)acetamidine ⇌ ADP + Aminoimidazole ribotide + Orthophosphate in the inside. ATP + 2-(Formamido)-N1-(5'-phosphoribosyl)acetamidine <=> ADP + Orthophosphate + Aminoimidazole ribotide (EC 6.3.3.1), encoded by ACU54847.
- ATP + Aminoimidazole ribotide + HCO3- ⇌ 5-Carboxyamino-1-(5-phospho-D-ribosyl)imidazole + ADP + Orthophosphate in the inside. ATP + Aminoimidazole ribotide + HCO3- <=> ADP + Orthophosphate + 5-Carboxyamino-1-(5-phospho-D-ribosyl)imidazole (EC 6.3.4.18), encoded by ACU54397.
- 5-Carboxyamino-1-(5-phospho-D-ribosyl)imidazole ⇌ 1-(5-Phospho-D-ribosyl)-5-amino-4-imidazolecarboxylate in the inside. 5-Carboxyamino-1-(5-phospho-D-ribosyl)imidazole <=> 1-(5-Phospho-D-ribosyl)-5-amino-4-imidazolecarboxylate (EC 5.4.99.18), encoded by ACU54398.
- L-Aspartate + ATP + 1-(5-Phospho-D-ribosyl)-5-amino-4-imidazolecarboxylate ⇌ ADP + Orthophosphate + 1-(5'-Phosphoribosyl)-5-amino-4-(N-succinocarboxamide)-imidazole in the inside. ATP + 1-(5-Phospho-D-ribosyl)-5-amino-4-imidazolecarboxylate + L-Aspartate <=> ADP + Orthophosphate + 1-(5'-Phosphoribosyl)-5-amino-4-(N-succinocarboxamide)-imidazole (EC 6.3.2.6), encoded by ACU54859.
- 1-(5'-Phosphoribosyl)-5-amino-4-(N-succinocarboxamide)-imidazole ⇌ 1-(5'-Phosphoribosyl)-5-amino-4-imidazolecarboxamide + Fumarate in the inside. 1-(5'-Phosphoribosyl)-5-amino-4-(N-succinocarboxamide)-imidazole <=> Fumarate + 1-(5'-Phosphoribosyl)-5-amino-4-imidazolecarboxamide (EC 4.3.2.2), encoded by ACU54860.
- N6-(1,2-Dicarboxyethyl)-AMP ⇌ AMP + Fumarate in the inside. N6-(1,2-Dicarboxyethyl)-AMP <=> Fumarate + AMP (EC 4.3.2.2), encoded by ACU54860.
- ATP + D-Ribose 5-phosphate ⇌ AMP + 5-Phospho-alpha-D-ribose 1-diphosphate in the inside. ATP + D-Ribose 5-phosphate <=> AMP + 5-Phospho-alpha-D-ribose 1-diphosphate (EC 2.7.6.1), encoded by ACU54519.
- H2O + NAD+ + Hypoxanthine ⇌ H+ + Xanthine + NADH in the inside. Hypoxanthine + NAD+ + H2O <=> Xanthine + NADH + H+ (EC 1.17.1.4), encoded by ACU54491.
- H2O + Xanthine + NAD+ ⇌ H+ + NADH + Urate in the inside. Xanthine + NAD+ + H2O <=> Urate + NADH + H+ (EC 1.17.1.4), encoded by ACU54491.
- H2O + Adenine ⇌ Ammonia + Hypoxanthine in the inside. Adenine + H2O <=> Hypoxanthine + Ammonia (EC 3.5.4.2), encoded by ACU53055.
- L-Aspartate + GTP + IMP ⇌ N6-(1,2-Dicarboxyethyl)-AMP + GDP + Orthophosphate in the inside. GTP + IMP + L-Aspartate <=> GDP + Orthophosphate + N6-(1,2-Dicarboxyethyl)-AMP (EC 6.3.4.4), encoded by ACU54862.
- H2O + XTP ⇌ Diphosphate + Xanthosine 5'-phosphate in the inside. XTP + H2O <=> Xanthosine 5'-phosphate + Diphosphate (EC 3.6.1.66), encoded by ACU54666.
- dIDP + ATP ⇌ dITP + ADP in the inside. ATP + dIDP <=> ADP + dITP (EC 2.7.4.6), encoded by ACU53713.
- H2O + dITP ⇌ Diphosphate + 2'-Deoxyinosine 5'-phosphate in the inside. dITP + H2O <=> 2'-Deoxyinosine 5'-phosphate + Diphosphate (EC 3.6.1.66), encoded by ACU54666.
- ATP + GTP ⇌ AMP + Guanosine 3'-diphosphate 5'-triphosphate in the inside. ATP + GTP <=> AMP + Guanosine 3'-diphosphate 5'-triphosphate (EC 2.7.6.5), encoded by ACU53886.
- AMP + ATP ⇌ 2 ADP in the inside. ATP + AMP <=> 2 ADP (EC 2.7.4.3), encoded by ACU53387.
- Glycine + ATP + 5-Phosphoribosylamine ⇌ 5'-Phosphoribosylglycinamide + ADP + Orthophosphate in the inside. ATP + 5-Phosphoribosylamine + Glycine <=> ADP + Orthophosphate + 5'-Phosphoribosylglycinamide (EC 6.3.4.13), encoded by ACU54861.
- 5'-Phosphoribosylglycinamide + 10-Formyltetrahydrofolate ⇌ 5'-Phosphoribosyl-N-formylglycinamide + Tetrahydrofolate in the inside. 10-Formyltetrahydrofolate + 5'-Phosphoribosylglycinamide <=> Tetrahydrofolate + 5'-Phosphoribosyl-N-formylglycinamide (EC 2.1.2.2), encoded by ACU53289.

Genes: ACU54818, ACU54336, ACU53713, ACU54047, ACU53428, ACU54491, ACU54159, ACU54857, ACU54856, ACU54398, ACU54847, ACU53289, ACU54666, ACU54611, ACU54860, ACU53963, ACU53886, ACU54846, ACU54397, ACU54859, ACU53055, ACU53387, ACU54862, ACU54519, ACU54861